Entner-Doudoroff pathway III (semi-phosphorylative) in an organism or community that the file does not name
Subsystem of L_lactis_NZ9000 (DriesClose/Validation-PaRMMoSaHN), a genome-scale metabolic model of an organism or community that the file does not name. It holds 12 reactions and 4 genes.

1. 2-phospho-D-glycerate hydro-lyase (phosphoenolpyruvate-forming) (rxn00459_c0), EC 4.2.1.11
   2-Phospho-D-glycerate ⇌ H2O + Phosphoenolpyruvate  (cytosol)
   Genes: KDHFCO_03280

2. ATP:pyruvate 2-O-phosphotransferase (rxn00148_c0), EC 2.7.1.40
   H+ + ADP + Phosphoenolpyruvate → Pyruvate + ATP  (cytosol)
   Genes: KDHFCO_05865

3. GTP:pyruvate 2-O-phosphotransferase (rxn00304_c0), EC 2.7.1.40
   H+ + Phosphoenolpyruvate + GDP → Pyruvate + GTP  (cytosol)
   Genes: KDHFCO_05865

4. CTP:pyruvate 2-O-phosphotransferase (rxn00411_c0), EC 2.7.1.40
   H+ + Phosphoenolpyruvate + CDP → Pyruvate + CTP  (cytosol)
   Genes: KDHFCO_05865

5. UTP:pyruvate 2-O-phosphotransferase (rxn00460_c0), EC 2.7.1.40
   H+ + UDP + Phosphoenolpyruvate → Pyruvate + UTP  (cytosol)
   Genes: KDHFCO_05865

6. ITP:pyruvate 2-O-phosphotransferase (rxn00517_c0), EC 2.7.1.40
   H+ + Phosphoenolpyruvate + IDP → Pyruvate + ITP  (cytosol)
   Genes: KDHFCO_05865

7. dATP:pyruvate 2-O-phosphotransferase (rxn00840_c0), EC 2.7.1.40
   H+ + Phosphoenolpyruvate + dADP → Pyruvate + dATP  (cytosol)
   Genes: KDHFCO_05865

8. dGTP:pyruvate 2-O-phosphotransferase (rxn01354_c0), EC 2.7.1.40
   H+ + Phosphoenolpyruvate + dGDP → Pyruvate + dGTP  (cytosol)
   Genes: KDHFCO_05865

9. NTP:pyruvate O2-phosphotransferase (rxn01667_c0), EC 2.7.1.40
   H+ + Phosphoenolpyruvate + NDP → Pyruvate + NTP  (cytosol)
   Genes: KDHFCO_05865

10. 2-Phospho-D-glycerate 2,3-phosphomutase (rxn01106_c0), EC 5.4.2.11, 3.1.3.13
   2-Phospho-D-glycerate ⇌ 3-Phosphoglycerate  (cytosol)
   Genes: KDHFCO_01880

11. D-gluconate hydro-lyase (2-dehydro-3-deoxy-D-gluconate-forming) (rxn01121_c0), EC 4.2.1.140, 4.2.1.39
   GLCN → H2O + 2-keto-3-deoxygluconate  (cytosol)
   Genes: KDHFCO_06695

12. 3-Phospho-D-erythronate hydro-lyase (rxn02936_c0), EC 4.2.1.11
   3-Phospho-D-erythronate ⇌ H2O + Phosphoenol-4-deoxy-3-tetrulosonate  (cytosol)
   Genes: KDHFCO_03280

Genes: KDHFCO_05865, KDHFCO_03280, KDHFCO_01880, KDHFCO_06695